folate transformations I in Diaphorobacter nitroreducens
Subsystem of Diaphorobacter-nitroreducens (paromita98/RECONSTRUCTION-OF-GENOME-SCALE-METABOLIC-MODEL), a genome-scale metabolic model of Diaphorobacter nitroreducens. It holds 8 reactions and 3 genes.

- Homocysteine + 5-Methyltetrahydrofolate -> L-Methionine + Tetrahydrofolate in the cytosol. 5-Methyltetrahydrofolate:L-homocysteine S-methyltransferase (EC 2.1.1.13), no gene assigned.
- ATP + Formate + Tetrahydrofolate -> Phosphate + ADP + 10-Formyltetrahydrofolate in the cytosol. Formate:tetrahydrofolate ligase (ADP-forming) (EC 6.3.4.3), no gene assigned.
- H2O + 10-Formyltetrahydrofolate -> H+ + Formate + Tetrahydrofolate in the cytosol. 10-Formyltetrahydrofolate amidohydrolase (EC 3.5.1.10), no gene assigned.
- H2O + Glycine + 5-10-Methylenetetrahydrofolate <-> L-Serine + Tetrahydrofolate in the cytosol. 5,10-Methylenetetrahydrofolate:glycine hydroxymethyltransferase (EC 2.1.2.1), encoded by NZ_CP016278_1_657454_656216.
- L-Serine + H4MPT -> H2O + Glycine + 5,10-Methylenetetrahydromethanopterin in the cytosol. 5,10-methylenetetrahydromethanopterin:glycine hydroxymethyltransferase (EC 2.1.2.1), encoded by NZ_CP016278_1_657454_656216. Closed in the default model.
- H2O + 5-10-Methenyltetrahydrofolate <-> H+ + 10-Formyltetrahydrofolate in the cytosol. 5,10-Methenyltetrahydrofolate 5-hydrolase(decyclizing) (EC 3.5.4.9), encoded by NZ_CP016278_1_1295448_1296290.
- NADP + 5-10-Methylenetetrahydrofolate <-> NADPH + 5-10-Methenyltetrahydrofolate in the cytosol. 5,10-methylenetetrahydrofolate:NADP+ oxidoreductase (EC 1.5.1.5), encoded by NZ_CP016278_1_1295448_1296290.
- 5-Methyltetrahydropteroyltri-L-glutamate + Selenohomocysteine <-> Tetrahydropteroyltri-L-glutamate + Selenomethionine in the cytosol. 5-methyltetrahydropteroyltri-L-glutamate:L-selenohomocysteine Se-methyltransferase (EC 2.1.1.14), encoded by NZ_CP016278_1_608162_605820.